One subsystem of bsubtilis (hollowjellyfish0405/GEM-Analysis-gapseq-AlphaGEM-Zebrafish), a genome-scale metabolic model of an organism or community that the file does not name: 3 reactions and 2 genes.

- H2O + Triglyceride <=> H+ + 1,2-Diacyl-sn-glycerol + Carboxylic acid in the cytosol. triacylglycerol acylhydrolase (EC 3.1.1.34, 3.1.1.3), encoded by sp_P37957_P37957 or sp_Q79F14_Q79F14.
- H2O + 1,2-Diacyl-sn-glycerol <=> H+ + Carboxylic acid + Glyceride in the cytosol. 1,2-Diacyl-sn-glycerol acylhydrolase (EC 3.1.1.34, 3.1.1.3), encoded by sp_P37957_P37957 or sp_Q79F14_Q79F14.
- H2O + 1,2-Diacyl-sn-glycerol <=> H+ + Carboxylic acid + 2-Glyceride in the cytosol. 1,2-Diacyl-sn-glycerol acylhydrolase (EC 3.1.1.34, 3.1.1.3), encoded by sp_P37957_P37957 or sp_Q79F14_Q79F14.

Genes: sp_P37957_P37957, sp_Q79F14_Q79F14

Subsystem: triacylglycerol degradation